AGORA2 Helicobacter pylori Hp P 4c: Glycolysis/gluconeogenesis
Organism: Helicobacter pylori Hp P 4c
20 reactions and 19 genes.
Reactions are grouped by the subsystem they have in other AGORA2 strains.

1. alcohol dehydrogenase (ethanol), EC 1.1.1.1, 1.1.1.71
   Ethanol + NAD+ ⇌ Acetaldehyde + H+ + NADH  (cytoplasm)
   Genes: AYS34_RS05130 or AYS34_RS00700 or AYS34_RS00700 or AYS34_RS05130
   Rhea 25293; KEGG R00754; MetaNetX MNXR95725

2. Enolase, EC 4.2.1.11
   D-Glycerate 2-phosphate ⇌ H2O + Phosphoenolpyruvate  (cytoplasm)
   Genes: 992102.3.390_3.peg
   Rhea 10167; KEGG R00658; MetaNetX MNXR97932

3. Fructose-Bisphosphate Aldolase, EC 4.1.2.13
   D-Fructose 1,6-bisphosphate ⇌ Dihydroxyacetone phosphate + Glyceraldehyde 3-phosphate  (cytoplasm)
   Genes: 992102.3.411_5.peg
   Rhea 14732; KEGG R01068; MetaNetX MNXR99459

4. Triose-Phosphate Isomerase, EC 5.3.1.1
   Dihydroxyacetone phosphate ⇌ Glyceraldehyde 3-phosphate  (cytoplasm)
   Genes: 992102.3.428_45.peg
   KEGG R01015; MetaNetX MNXR104918

5. Glyceraldehyde-3-Phosphate Dehydrogenase, EC 1.2.1.12, 1.2.1.59
   Glyceraldehyde 3-phosphate + NAD+ + phosphate ⇌ 3-Phospho-D-glyceroyl phosphate + H+ + NADH  (cytoplasm)
   Genes: 992102.3.1300_11.peg or 992102.3.1640_11.peg
   Rhea 10303; KEGG R01061; MetaNetX MNXR100040

6. Diphosphoglyceromutase, EC 5.4.2.4
   3-Phospho-D-glyceroyl phosphate ⇌ 2,3-bisphosphonato-D-glycerate(5-) + H+  (cytoplasm)
   Genes: AYS34_RS07540
   MetaNetX MNXR97765

7. Phosphoglycerate Kinase, EC 2.7.2.3
   3-Phospho-D-glycerate + ATP ⇌ 3-Phospho-D-glyceroyl phosphate + ADP  (cytoplasm)
   Genes: 992102.3.1639_30.peg
   Rhea 14804; KEGG R01512; MetaNetX MNXR102538

8. Fructose-Bisphosphatase, EC 3.1.3.11
   D-Fructose 1,6-bisphosphate + H2O → D-Fructose 6-phosphate + phosphate  (cytoplasm)
   Genes: 992102.3.169_8.peg
   MetaNetX MNXR99465

9. beta-D-Glucose 6-phosphate ketol-isomerase, EC 5.3.1.9
   beta-D-glucose 6-phosphate ⇌ D-Fructose 6-phosphate  (cytoplasm)
   Genes: WP_000957647.1 or AYS34_RS06960
   MetaNetX MNXR82946

10. Glucose-6-Phosphate Isomerase, EC 5.3.1.9
   D-Glucose 6-phosphate ⇌ D-Fructose 6-phosphate  (cytoplasm)
   Genes: 992102.3.1456_27.peg
   MetaNetX MNXR102535

11. Hexokinase (D-Glucose:ATP), EC 2.7.1.1, 2.7.1.2
   ATP + D-glucose → ADP + D-Glucose 6-phosphate + H+  (cytoplasm)
   Genes: AYS34_RS05135 or WP_001126904.1
   Rhea 17828; KEGG R00299; MetaNetX MNXR100612

12. alpha-D-Glucose 6-phosphate ketol-isomerase, EC 5.3.1.9
   D-Glucose 6-phosphate ⇌ beta-D-glucose 6-phosphate  (cytoplasm)
   Genes: AYS34_RS06960 or WP_000957647.1
   MetaNetX MNXR69084

13. Phosphoglucomutase, EC 5.4.2.2, 5.4.2.5, 5.4.2.8
   D-Glucose 1-phosphate ⇌ D-Glucose 6-phosphate  (cytoplasm)
   Genes: AYS34_RS07540
   KEGG R08639; MetaNetX MNXR102548

14. ATPD-glucose 6-phosphotransferase, EC 2.7.1.1
   ATP + beta D-glucose → ADP + beta-D-glucose 6-phosphate + H+  (cytoplasm)
   Genes: WP_001126904.1 or AYS34_RS05135
   MetaNetX MNXR5673

15. Phosphofructokinase, EC 2.7.1.11
   ATP + D-Tagatose 6-phosphate → ADP + H+ + D-Tagatose 1,6-biphosphate  (cytoplasm)
   Genes: WP_001896502.1
   MetaNetX MNXR4173

16. Phosphoglycerate Mutase, EC 5.4.2.1, 5.4.2.11, 5.4.2.12
   D-Glycerate 2-phosphate ⇌ 3-Phospho-D-glycerate  (cytoplasm)
   Genes: 992102.3.1356_34.peg
   Rhea 15904; KEGG R01518; MetaNetX MNXR102547

17. phosphoenolpyruvate synthase, EC 2.7.9.2
   ATP + H2O + Pyruvate → AMP + 2 H+ + Phosphoenolpyruvate + phosphate  (cytoplasm)
   Genes: WP_001269174.1 or AYS34_RS01690
   MetaNetX MNXR4414

18. pyruvate dehydrogenase (lipoamide), EC 1.2.4.1
   H+ + lipoamide + Pyruvate → S-Acetyldihydrolipoamide + CO2  (cytoplasm)

19. pyruvate dehydrogenase (dihydrolipoamide) reversible, EC 2.3.1.12
   S-Acetyldihydrolipoamide + CoA ⇌ Acetyl-CoA + dihydrolipoamide  (cytoplasm)
   MetaNetX MNXR55828

20. pyruvate dehydrogenase (dihydrolipoamide dehydrogenase), EC 1.8.1.4
   dihydrolipoamide + NAD+ → H+ + lipoamide + NADH  (cytoplasm)
   MetaNetX MNXR55548